One subsystem of Model Exported from COBRA Toolbox (emilpaulitz/PCM), a genome-scale metabolic model of an organism or community that the file does not name: 16 reactions and 8 genes.

1. 5-O-(1-Carboxyvinyl)-3-phosphoshikimate phosphate-lyase (chorismate-forming), EC 4.2.3.5
   5-Enolpyruvyl-shikimate-3-phosphate + 12.5632 prot_G00031 -> Orthophosphate + Chorismate  (chloroplast)
   Genes: ATws_4_1G45230
   Rhea 21020, 21021; KEGG R01714; MetaNetX MNXR96709

2. Phosphoenolpyruvate:D-erythrose-4-phosphate C-(1-carboxyvinyl)transferase (phosphate hydrolysing, 2-carboxy-2-oxoethyl-forming), EC 2.5.1.54
   H2O, water + Phosphoenolpyruvate + Erythrose 4-phosphate + 0.1111 prot_G00235 -> Orthophosphate + 3-Deoxy-D-arabino-heptulosonate-7-phosphate  (chloroplast)
   Genes: ATws_4_1G30930
   Rhea 14717, 14718; KEGG R01826; MetaNetX MNXR97218

3. Phosphoenolpyruvate:D-erythrose-4-phosphate C-(1-carboxyvinyl)transferase (phosphate hydrolysing, 2-carboxy-2-oxoethyl-forming) (reversible), EC 2.5.1.54
   Orthophosphate + 3-Deoxy-D-arabino-heptulosonate-7-phosphate + 0.1111 prot_G00235 -> H2O, water + Phosphoenolpyruvate + Erythrose 4-phosphate  (chloroplast)
   Genes: ATws_4_1G30930
   Rhea 14717, 14718; KEGG R01826; MetaNetX MNXR97218

4. Phosphoenolpyruvate:D-erythrose-4-phosphate C-(1-carboxyvinyl)transferase (phosphate hydrolysing, 2-carboxy-2-oxoethyl-forming), EC 2.5.1.54
   H2O, water + Phosphoenolpyruvate + Erythrose 4-phosphate + 0.106965 prot_G01029 -> Orthophosphate + 3-Deoxy-D-arabino-heptulosonate-7-phosphate  (chloroplast)
   Genes: ATws_4_4G40760
   Rhea 14717, 14718; KEGG R01826; MetaNetX MNXR97218

5. Phosphoenolpyruvate:D-erythrose-4-phosphate C-(1-carboxyvinyl)transferase (phosphate hydrolysing, 2-carboxy-2-oxoethyl-forming) (reversible), EC 2.5.1.54
   Orthophosphate + 3-Deoxy-D-arabino-heptulosonate-7-phosphate + 0.106965 prot_G01029 -> H2O, water + Phosphoenolpyruvate + Erythrose 4-phosphate  (chloroplast)
   Genes: ATws_4_4G40760
   Rhea 14717, 14718; KEGG R01826; MetaNetX MNXR97218

6. Phosphoenolpyruvate:D-erythrose-4-phosphate C-(1-carboxyvinyl)transferase (phosphate hydrolysing, 2-carboxy-2-oxoethyl-forming), EC 2.5.1.54
   H2O, water + Phosphoenolpyruvate + Erythrose 4-phosphate + 0.110316 prot_G01066 -> Orthophosphate + 3-Deoxy-D-arabino-heptulosonate-7-phosphate  (chloroplast)
   Genes: ATws_4_4G47200
   Rhea 14717, 14718; KEGG R01826; MetaNetX MNXR97218

7. Phosphoenolpyruvate:D-erythrose-4-phosphate C-(1-carboxyvinyl)transferase (phosphate hydrolysing, 2-carboxy-2-oxoethyl-forming) (reversible), EC 2.5.1.54
   Orthophosphate + 3-Deoxy-D-arabino-heptulosonate-7-phosphate + 0.110316 prot_G01066 -> H2O, water + Phosphoenolpyruvate + Erythrose 4-phosphate  (chloroplast)
   Genes: ATws_4_4G47200
   Rhea 14717, 14718; KEGG R01826; MetaNetX MNXR97218

8. 3-dehydroquinate hydro-lyase (reversible), EC 4.2.1.10
   H2O, water + 3-Dehydroshikimate + 0.0491855 prot_G00841 -> 3-Dehydroquinate  (chloroplast)
   Genes: ATws_4_3G15610
   Rhea 21096, 21097; KEGG R03084; MetaNetX MNXR153359

9. 3-dehydroquinate hydro-lyase, EC 4.2.1.10
   3-Dehydroquinate + 0.0491855 prot_G00841 -> H2O, water + 3-Dehydroshikimate  (chloroplast)
   Genes: ATws_4_3G15610
   Rhea 21096, 21097; KEGG R03084; MetaNetX MNXR153359

10. shikimate:NADP+ 3-oxidoreductase, EC 1.1.1.25, 1.1.1.282
   Nicotinamide adenine dinucleotide phosphate - reduced + H+, proton + 3-Dehydroshikimate + 0.046345 prot_G00841 -> Nicotinamide adenine dinucleotide phosphate + Shikimate  (chloroplast)
   Genes: ATws_4_3G15610
   Rhea 17737, 17738; KEGG R02413; MetaNetX MNXR104378

11. SA kinase, EC 2.7.1.71
   Adenosine 5-triphosphate + Shikimate + 0.447296 prot_standard -> Adenosine 5-diphosphate + H+, proton + Shikimate 3-phosphate  (chloroplast)
   Rhea 13121, 13122; KEGG R02412; MetaNetX MNXR104379

12. phosphoenolpyruvate:3-phosphoshikimate 5-O-(1-carboxyvinyl)-transferase, EC 2.5.1.19
   Phosphoenolpyruvate + Shikimate 3-phosphate + 0.128914 prot_G00366 -> Orthophosphate + 5-Enolpyruvyl-shikimate-3-phosphate  (chloroplast)
   Genes: ATws_4_1G45240
   Rhea 21256, 21257; KEGG R03460; MetaNetX MNXR103226

13. phosphoenolpyruvate:3-phosphoshikimate 5-O-(1-carboxyvinyl)-transferase (reversible), EC 2.5.1.19
   Orthophosphate + 5-Enolpyruvyl-shikimate-3-phosphate + 0.128914 prot_G00366 -> Phosphoenolpyruvate + Shikimate 3-phosphate  (chloroplast)
   Genes: ATws_4_1G45240
   Rhea 21256, 21257; KEGG R03460; MetaNetX MNXR103226

14. phosphoenolpyruvate:3-phosphoshikimate 5-O-(1-carboxyvinyl)-transferase, EC 2.5.1.19
   Phosphoenolpyruvate + Shikimate 3-phosphate + 0.128731 prot_G00458 -> Orthophosphate + 5-Enolpyruvyl-shikimate-3-phosphate  (chloroplast)
   Genes: ATws_4_2G43840
   Rhea 21256, 21257; KEGG R03460; MetaNetX MNXR103226

15. phosphoenolpyruvate:3-phosphoshikimate 5-O-(1-carboxyvinyl)-transferase (reversible), EC 2.5.1.19
   Orthophosphate + 5-Enolpyruvyl-shikimate-3-phosphate + 0.128731 prot_G00458 -> Phosphoenolpyruvate + Shikimate 3-phosphate  (chloroplast)
   Genes: ATws_4_2G43840
   Rhea 21256, 21257; KEGG R03460; MetaNetX MNXR103226

16. 2-Dehydro-3-deoxy-D-arabino-heptonate 7-phosphate phosphate-lyase (cyclyzing), EC 4.2.3.4
   3-Deoxy-D-arabino-heptulosonate-7-phosphate + 0.000445233 prot_G01241 -> Orthophosphate + 3-Dehydroquinate  (chloroplast)
   Genes: ATws_4_5G64550
   Rhea 21968, 21969; KEGG R03083; MetaNetX MNXR153354

Genes: ATws_4_1G45230, ATws_4_1G30930, ATws_4_4G40760, ATws_4_4G47200, ATws_4_3G15610, ATws_4_5G64550, ATws_4_1G45240, ATws_4_2G43840

Subsystem: Shikimate Pathway